One subsystem of AGORA2 Enterococcus faecalis B2535, a genome-scale metabolic model of Enterococcus faecalis B2535, version 2.01: 7 reactions and 9 genes.

reaction | equation | compartment | EC | gene rule | PMID
L-arabinitol:NADP oxidoreductase | L-arabinitol + Nicotinamide adenine dinucleotide phosphate ⇌ L-arabinose + proton + Nicotinamide adenine dinucleotide phosphate - reduced | cytosol | 1.1.1.21 | S9Y_RS07850 or S9Y_RS10360 | -
D-mannonate hydrolyase | D-Mannonate → 2-Dehydro-3-deoxy-D-gluconate + Water | cytosol | 4.2.1.8 | S9Y_RS18240 | -
2-dehydro-3-deoxygluconokinase | 2-Dehydro-3-deoxy-D-gluconate + ATP → 2-Dehydro-3-deoxy-D-gluconate 6-phosphate + ADP + proton | cytosol | 2.7.1.178, 2.7.1.45 | S9Y_RS15775 or S9Y_RS06885 | -
L-ribulose-5-phosphate 3-epimerase | L-Ribulose 5-phosphate ⇌ L-Xylulose 5-phosphate | cytosol | 5.1.3.22, 5.-.-.- | 1157358.3.2961_38.peg | -
L-ribulose-phosphate 4-epimerase | L-Ribulose 5-phosphate ⇌ D-xylulose 5-phosphate(2-) | cytosol | 5.1.3.4 | S9Y_RS10330 | -
Rhamnulokinase | ATP + L-xylulose ⇌ ADP + proton + L-Xylulose 1-phosphate | cytosol | 2.7.1.5 | S9Y_RS06925 | -
xylose isomerase | aldehydo-D-xylose ⇌ D-xylulose | cytosol | 5.3.1.5 | S9Y_RS07495 | -

Subsystem: Pentose and glucuronate interconversions